Peptidoglycan biosynthesis in Gardnerella vaginalis
Subsystem of 2702.103 (emmamglass/bacterialvaginosis_interactions), a genome-scale metabolic model of Gardnerella vaginalis. It holds 8 reactions and 5 genes.
The model file names no subsystems; reactions are grouped by the subsystem or pathway that their identifiers have in BiGG, VMH, KEGG or MetaCyc, so a group may be only a fragment of its pathway.
Gene identifiers with a prefix, such as slac:SKTS_14590, appear to be sequence matches in KEGG and can belong to other species.

1. Udp-N-Acetylmuramoyl-L-Alanyl-D-Glutamyl-L-Lysine:Alanyl-D-Alanine Ligase (Adp-Forming) (rxn03140_c), EC 6.3.2.10
   UDP-N-acetylmuramoyl-L-alanyl-D-glutamyl-L-lysine + ATP + Ala-Ala ⇌ UDP-N-acetylmuramoyl-L-alanyl-D-glutamyl-L-lysyl-D-alanyl-D-alanine + ADP + Phosphate + H+  (cytosol)
   Genes: slac:SKTS_14590 or gvh:HMPREF9231_1087

2. UDP-N-acetylmuramoyl-L-alanyl-D-glutamate:L-lysine ligase (rxn02010_c), EC 6.3.2.7
   ATP + L-Lysine + UDP-N-acetylmuramoyl-L-alanyl-D-glutamate → UDP-N-acetylmuramoyl-L-alanyl-gamma-D-glutamyl-L-lysine + ADP + Phosphate + H+  (cytosol)

3. UDP-N-acetylmuramoyl-L-alanyl-D-glutamyl-L-lysine:alanyl-D-alanine (rxn03141_c), EC 6.3.2.10
   UDP-N-acetylmuramoyl-L-alanyl-gamma-D-glutamyl-L-lysine + ATP + Ala-Ala → UDPMurAc(oyl-L-Ala-D-gamma-Glu-L-Lys-D-Ala-D-Ala) + ADP + Phosphate + H+  (cytosol)

4. Udpmurac(Oyl-L-Ala-D-Gamma-Glu-L-Lys-D-Ala-D-Ala):Undecaprenyl-Phosphate Phospho-N-Acetylmuramoyl-Pentapeptide-Transferase (rxn03903_c), EC 2.7.8.13
   UDPMurAc(oyl-L-Ala-D-gamma-Glu-L-Lys-D-Ala-D-Ala) + Undecaprenylphosphate ⇌ MurAc(oyl-L-Ala-D-gamma-Glu-L-Lys-D-Ala-D-Ala)-diphospho- undecaprenol + UMP  (cytosol)
   Genes: gvh:HMPREF9231_1086

5. Udp-N-Acetylmuramoyl-L-Alanyl-Gamma-D-Glutamyl-Meso-2,6-Diaminopimeloyl-D-Alanyl-D-Alanine:Undecaprenyl-Phosphate Phospho-N-Acetylmuramoyl-Pentapeptide-Transferase (rxn03904_c), EC 2.7.8.13
   Undecaprenylphosphate + UDP-N-acetylmuramoyl-L-alanyl-D-glutamyl-6-carboxy-L-lysyl-D-alanyl- D-alanine ⇌ UMP + Undecaprenyl-diphospho-N-acetylmuramoyl-L-alanyl-D-glutamyl-meso-2-6-diaminopimeloyl-D-alanyl-D-alanine  (cytosol)
   Genes: gvh:HMPREF9231_1086

6. Udp-N-Acetyl-D-Glucosamine:Undecaprenyl-Diphospho-N-Acetylmuramoyl-L-Alanyl-Gamma-D-Glutamyl-Meso-2,6-Diaminopimeloyl-D-Alanyl-D-Alanine 4-Beta-N-Acetylglucosaminlytransferase (rxn03408_c), EC 2.4.1.227
   Undecaprenyl-diphospho-N-acetylmuramoyl-L-alanyl-D-glutamyl-meso-2-6-diaminopimeloyl-D-alanyl-D-alanine + UDP-N-acetylglucosamine ⇌ Undecaprenyl-diphospho-N-acetylmuramoyl--N-acetylglucosamine-L-ala-D-glu-meso-2-6-diaminopimeloyl-D-ala-D-ala + UDP  (cytosol)
   Genes: gvh:HMPREF9231_1083 or lxy:O159_16300

7. Udp-N-Acetyl-D-Glucosamine:N-Acetyl-Alpha-D-Muramyl(Oyl-L-Ala-Gamma-D-Glu-L-Lys-D-Ala-D-Ala)-Diphosphoundecaprenol 4-Beta-N-Acetylglucosaminlytransferase (rxn03933_c), EC 2.4.1.227
   MurAc(oyl-L-Ala-D-gamma-Glu-L-Lys-D-Ala-D-Ala)-diphospho- undecaprenol + UDP-N-acetylglucosamine ⇌ Undecaprenyl-diphospho-N-acetylmuramoyl-(N-acetylglucosamine)-L-alanyl-gamma-D-glutamyl-L-lysyl-D-alanyl-D-alanine + UDP  (cytosol)
   Genes: gvh:HMPREF9231_1083 or lxy:O159_16300

8. Undecaprenyl-diphosphate phosphohydrolase (rxn03901_c), EC 3.6.1.27
   Bactoprenyl diphosphate + H2O → Phosphate + 2 H+ + Undecaprenylphosphate  (cytosol)

Genes: slac:SKTS_14590, gvh:HMPREF9231_1087, gvh:HMPREF9231_1083, lxy:O159_16300, gvh:HMPREF9231_1086